ModelinRefCondition_pppg9 (SystemsBioinformatics/cbmpy): genome-scale metabolic model of an organism or community that the file does not name
File ModelinRefCondition_pppg9.xml in the GitHub repository SystemsBioinformatics/cbmpy.
Model "FAMESynFBAModel_5a03c09ddb57799ed03435916b9114e0" (cbmpy_fbc_model) generated with CBMPy (0.7.3.346) on Sun, 14 Aug 2016 00:00:46.

The model has 905 reactions, 817 metabolites and 0 genes. Metabolites by compartment: cytosol 696, periplasm 59, extracellular space 52, thylakoid lumen 10.
The model file names no subsystems; reactions are grouped by the subsystem or pathway that their identifiers have in BiGG, VMH, KEGG or MetaCyc, so a group may be only a fragment of its pathway.

Subsystems (reactions, genes):
- Cell Envelope Biosynthesis: 70, 0
- Cofactor and Prosthetic Group Biosynthesis: 67, 0
- Exchange and demand reactions: 61, 0
- Reactions with no subsystem: 47, 0
- Transport, Outer Membrane Porin: 44, 0
- Nucleotide Salvage Pathway: 40, 0
- Transport: 35, 0
- Arginine and proline metabolism: 34, 0
- Fatty acid biosynthesis: 30, 0
- Glycerophospholipid metabolism: 24, 0
- Transport, Inner Membrane: 23, 0
- Galactolipids metabolism: 23, 0
- Glycolysis / Gluconeogenesis: 22, 0
- Alternate Carbon Metabolism: 19, 0
- Tyrosine, Tryptophan, and Phenylalanine Metabolism: 19, 0
- tRNA charging: 19, 0
- Porphyrin and chlorophyll metabolism: 19, 0
- Purine and Pyrimidine Biosynthesis: 17, 0
- Oxidative Phosphorylation: 16, 0
- Valine, leucine, and isoleucine metabolism: 14, 0
- Carotenoid biosynthesis: 13, 0
- Pentose phosphate pathway: 12, 0
- Folate Metabolism: 12, 0
- Photosynthesis: 11, 0
- Inorganic Ion Transport and Metabolism: 11, 0
- Sulfolipid Biosynthesis: 10, 0
- Histidine metabolism: 10, 0
- Threonine and Lysine Metabolism: 10, 0
- Citric Acid Cycle: 7, 0
- Ubiquinone and other pterpenoids biosynthesis: 7, 0
- Alanine and Aspartate Metabolism: 6, 0
- Cysteine Metabolism: 6, 0
- Glutamate metabolism: 6, 0
- Lipopolysaccharide Biosynthesis / Recycling: 5, 0
- Pyruvate metabolism: 5, 0
- Glyoxylate and dicarboxylate metabolism: 5, 0
- Nitrogen metabolism: 5, 0
- Methionine Metabolism: 5, 0
- Vitamins and Cofactor Biosynthesis: 4, 0
- Riboflavin metabolism: 3, 0
- Starch and sucrose metabolism: 3, 0
- Fructose and mannose metabolism: 3, 0
- Terpenoid backbone biosynthesis: 3, 0
- Methylglyoxal Metabolism: 3, 0
- Anaplerotic Reactions: 3, 0
- Membrane Lipid Metabolism: 3, 0
- Peptidoglycan biosynthesis: 2, 0
- Vitamin B6 metabolism: 2, 0
- Butanoate metabolism: 2, 0
- Glyoxylate Metabolism: 2, 0
- Cofactor biosynthesis: Vitamin B12: 2, 0
- Heme Degradation: 2, 0
- PHB byosynthesis: 2, 0
- Nucleotides: 2, 0
- cyanophycin metabolism: 2, 0
- Central Metabolism: 2, 0
- Steroid biosynthesis: 2, 0
- Purine metabolism: 2, 0
- NAD Metabolism: 2, 0
- Pyrimidine metabolism: 2, 0
- Gluconeogenesis: 2, 0
- Glycine, serine, alanine, and threonine metabolism: 2, 0
- Polyprenyl Metabolism: 2, 0
- Glycogen and sucrose metabolism: 2, 0
- Tyrosine metabolism: 2, 0
- Folate biosynthesis: 2, 0
- Galactose metabolism: 2, 0
- Glutathione metabolism: 2, 0
- Glycine and Serine Metabolism: 2, 0
- Purine synthesis: 2, 0
- Transport: Thylakoid Membrane: 2, 0
- Nucleotide Metabolism: 1, 0
- Tetrahydrobiopterin: 1, 0
- ROS Detoxification: 1, 0
- Respiration: 1, 0
- Carbon fixation: 1, 0
- TCA cycle: 1, 0
- Amino Acid Metabolism: 1, 0
- Sulfur Cysteine and methionine metabolism: 1, 0
- Sterol Metabolism: 1, 0
- beta-Alanine metabolism: 1, 0
- Pyridoxine Metabolism: 1, 0
- Hydrogen production: 1, 0
- Phenylalanine metabolism: 1, 0
- Transport, Outer Membrane: 1, 0
- Cholesterol metabolism: 1, 0
- Thiamin Biosynthesis: 1, 0
- Thiamine metabolism: 1, 0
- CoA Biosynthesis: 1, 0
- Transport, extracellular: 1, 0
- Urea cycle/amino group metabolism: 1, 0
- Calvin cycle/Pentose phosphate pathway: 1, 0
- Biomass and maintenance functions: 1, 0
- IMP Biosynthesis: 1, 0
- Transport, ABC system: 1, 0
- Vitamin B12 metabolism: 1, 0
- COA SYNTHESIS: 1, 0
- Tryptophan metabolism: 1, 0
- Peptidoglycan Metabolism: 1, 0
- Cofactor and Prosthetic Group Biosynthesis, Porphyrin and Chlorophyll Metabolism: 1, 0
- Heme synthesis: 1, 0
- Inositol phosphate metabolism: 1, 0
- Terpenoid Biosynthesis: 1, 0
- Phenylalanine, tyrosine and tryptophan biosynthesis: 1, 0
- Glycerolipid metabolism: 1, 0
- Phylloquinone biosynthesis: 1, 0
- Glycine, serine and threonine metabolism: 1, 0
- Methionine and cysteine metabolism: 1, 0
- UREA CYCLE: 1, 0
- Photorespiration/Glyoxylate Degredation: 1, 0
- Aminosugar metabolism: 1, 0
- Carbohydrate Metabolism: 1, 0

Biomass reaction BiomassLipid: 0.13211 Digalactosyl-diacylglycerol(n-C16) + 0.009757 Digalactosyl-diacylglycerol(n-C16_1) + 0.00226 Digalactosyl-diacylglycerol(n-C18_0) + 0.002953 Digalactosyl-diacylglycerol(n-C18_1) + 0.002953 Digalactosyl-diacylglycerol(n-C18_1) + 0.033727 Digalactosyl-diacylglycerol(n-C18_2) + 0.073361 Digalactosyl-diacylglycerol(n-C18_3) + 0.000963 Digalactosyl-diacylglycerol(n-C18_3) + 0.00398 Digalactosyl-diacylglycerol(n-C18_4) + 0.192938 1,2-Diacyl-3-beta-D-galactosyl-sn-glycerol (n-C16) + 0.01123 1,2-Diacyl-3-beta-D-galactosyl-sn-glycerol (n-C16_1) + 0.000497 1,2-Diacyl-3-beta-D-galactosyl-sn-glycerol (n-C18_0) + 0.004602 1,2-Diacyl-3-beta-D-galactosyl-sn-glycerol (n-C18_1) + 0.004602 1,2-Diacyl-3-beta-D-galactosyl-sn-glycerol (n-C18_1) + 0.061434 1,2-Diacyl-3-beta-D-galactosyl-sn-glycerol (n-C18_2) + 0.091587 1,2-Diacyl-3-beta-D-galactosyl-sn-glycerol (n-C18_3) + 0.00046 1,2-Diacyl-3-beta-D-galactosyl-sn-glycerol (n-C18_3) + 0.002761 1,2-Diacyl-3-beta-D-galactosyl-sn-glycerol (n-C18_4) + 0.05087 Phosphatidylglycerol (dihexadecanoyl, n-C16_0) + 0.000867 Phosphatidylglycerol (dihexadec-9-enoyl, n-C16_1) + 0.001744 Phosphatidylglycerol (dioctadecanoyl, n-C18_0) + 0.003246 Phosphatidylglycerol (dioctadec-9-enoyl, n-C18_1) + 0.003246 Phosphatidylglycerol (dioctadec-enoyl, n-C18_1) + 0.032967 Phosphatidylglycerol (dioctadec-9-12-dienoyl, n-C18_2) + 6e-06 Phosphatidylglycerol (dioctadec-6-9-12-trienoyl, n-C18_3) + 0.008236 Phosphatidylglycerol (dioctadec-9-12-15-trienoyl, n-C18_3) + 6e-06 Phosphatidylglycerol (dioctadec-6-9-12-15-tetraenoyl, n-C18_4) + 0.151958 Sulfoquinovosyldiacylglycerol (n-C16_0) + 0.017555 Sulfoquinovosyldiacylglycerol (n-C16_1) + 0.003336 Sulfoquinovosyldiacylglycerol (n-C18_0) + 0.01952 Sulfoquinovosyldiacylglycerol (n-C18_1) + 0.01952 Sulfoquinovosyldiacylglycerol (n-C18_1) + 0.051887 Sulfoquinovosyldiacylglycerol (n-C18_2) + 0.001606 Sulfoquinovosyldiacylglycerol (n-C18_3) + 0.002224 Sulfoquinovosyldiacylglycerol (n-C18_3) + 6e-06 Sulfoquinovosyldiacylglycerol (n-C18_4) => Biomass Lipid

Biomass reaction BiomassProtein: 0.0849442 L-Alanine + 0.050423 L-Arginine + 0.0405602 L-Asparagine + 0.050323 L-Aspartate + 0.00996374 L-Cysteine + 0.0556556 L-Glutamine + 0.0605881 L-Glutamate + 0.0738726 Glycine + 0.018619 L-Histidine + 0.0628011 L-Isoleucine + 0.114131 L-Leucine + 0.0418688 L-Lysine + 0.0196255 L-Methionine + 0.040158 L-Phenylalanine + 0.0513274 L-Proline + 0.0580707 L-Serine + 0.0549512 L-Threonine + 0.0154991 L-Tryptophan + 0.0291865 L-Tyrosine + 0.0674315 L-Valine + 4.32 ATP + 4.32 H2O => 4.32 ADP + 4.32 Phosphate + 4.32 H+ + Biomass Protein